all_models_refined (auz107/DS_Lab): Lipid Metabolism
Organism: Dehalococcoides mccartyi
72 reactions and 21 genes.

reaction | equation | compartment | EC | gene rule | PMID
acetyl CoA carboxylase | Acetyl CoA + ATP + Bicarbonate -> ADP + H + Malonyl CoA + Phosphate | cytosol | 6.4.1.2 | 24 and 25 | -
b ketoacyl synthetase Iso C170 | 17 H + Isovaleryl CoA + 6 Malonyl CoA + 12 Nicotinamide adenine dinucleotide phosphate reduced -> 6 CO2 + 7 CoA + Fatty acid Iso C170 + 5 H2O + 12 NADP+ | cytosol | 2.3.1.41 | 338 | -
fatty acid CoA ligase Iso C170 | ATP + CoA + Fatty acid Iso C170 <-> AMP + Iso C170 CoA + Diphosphate | cytosol | - | 419 or 268 or 286 | -
b ketoacyl synthetase n C181 | Acetyl CoA + 22 H + 8 Malonyl CoA + 15 Nicotinamide adenine dinucleotide phosphate reduced -> 8 CO2 + 9 CoA + 7 H2O + 15 NADP+ + octadecenoate n C181 | cytosol | - | 338 | -
fatty acid CoA ligase octadecenoate | ATP + CoA + octadecenoate n C181 <-> AMP + Octadecenoyl CoA n C181CoA + Diphosphate | cytosol | - | 419 or 268 or 286 | -
Malonyl CoAacyl carrier protein S malonyltransferase | acyl carrier protein + Malonyl CoA -> CoA + Malonyl acyl carrier protein | cytosol | - | 339 | -
Acyl acyl carrier proteinmalonyl acyl carrier protein C acyltransferase decarboxylating | Acetyl ACP + H + Malonyl acyl carrier protein -> acyl carrier protein + Acetoacetyl ACP + CO2 | cytosol | - | 274 | -
Acetyl CoAacyl carrier protein S acetyltransferase | acyl carrier protein + Acetyl CoA -> Acetyl ACP + CoA | cytosol | - | 274 | -
fatty acyl ACP hydrolase | Dodecanoyl ACP n C120ACP + H2O <-> acyl carrier protein + dodecanoate C120 + H | cytosol | - | 339 | -
fatty acyl ACP hydrolase | H2O + Myristoyl ACP n C140ACP <-> acyl carrier protein + H + tetradecanoate C140 | cytosol | - | 339 | -
fatty acyl ACP hydrolase | H2O + Palmitoyl ACP n C160ACP <-> acyl carrier protein + H + Hexadecanoate n C160 | cytosol | - | 339 | -
fatty acyl ACP hydrolase | H2O + Octadecanoyl ACP n C180ACP <-> acyl carrier protein + H + octadecanoate n C180 | cytosol | 3.1.2.14 | 339 | -
fatty acyl ACP hydrolase | H2O + Icosanoyl ACP n C200ACP <-> acyl carrier protein + H + Icosanoate n C200 | cytosol | - | 339 | -
fatty acid CoA ligase icosanoate | ATP + CoA + Icosanoate n C200 <-> AMP + Icosanoyl CoA n C200 CoA + Diphosphate | cytosol | - | 419 or 268 or 286 | -
fatty acid CoA ligase octadecanoate | ATP + CoA + octadecanoate n C180 <-> AMP + Diphosphate + Stearyl CoA n C180CoA | cytosol | 6.2.1.3 | 419 or 268 or 286 | -
fatty acid CoA ligase hexadecanoate | ATP + CoA + Hexadecanoate n C160 <-> AMP + Palmitoyl CoA n C160CoA + Diphosphate | cytosol | 6.2.1.3 | 419 or 268 or 286 | -
fatty acid CoA ligase tetradecanoate | ATP + CoA + tetradecanoate C140 <-> AMP + Diphosphate + Tetradecanoyl CoA n C140CoA | cytosol | - | 419 or 268 or 286 | -
fatty acid CoA ligase dodecanoate | ATP + CoA + dodecanoate C120 <-> AMP + Dodecanoyl CoA n C120CoA + Diphosphate | cytosol | - | 419 or 268 or 286 | -
3R 3 Hydroxybutanoyl acyl carrier proteinNADP oxidoreductase | Acetoacetyl ACP + H + Nicotinamide adenine dinucleotide phosphate reduced -> 3R 3 Hydroxybutanoyl acyl carrier protein + NADP+ | cytosol | - | 340 or 189 | -
3R 3 Hydroxybutanoyl acyl carrier protein hydro lyase | 3R 3 Hydroxybutanoyl acyl carrier protein -> But 2 enoyl acyl carrier protein + H2O | cytosol | - | 339 | -
Butyryl acyl carrier proteinmalonyl CoA C acyltransferase | But 2 enoyl acyl carrier protein + H + Nicotinamide adenine dinucleotide reduced -> Butyryl acyl carrier protein + NAD+ | cytosol | - | 338 | -
Butyryl acyl carrier proteinmalonyl acyl carrier proteinC acyltransferase decarboxylating | Butyryl acyl carrier protein + H + Malonyl acyl carrier protein -> 3 Oxohexanoyl acyl carrier protein + acyl carrier protein + CO2 | cytosol | - | 274 | -
3R 3 Hydroxyhexanoyl acyl carrier proteinNADP oxidoreductase | 3 Oxohexanoyl acyl carrier protein + H + Nicotinamide adenine dinucleotide phosphate reduced -> R 3 Hydroxyhexanoyl acp + NADP+ | cytosol | - | 340 or 189 | -
3R 3 Hydroxybutanoyl acyl carrier protein hydro lyase | R 3 Hydroxyhexanoyl acp -> trans Hex 2 enoyl acp + H2O | cytosol | - | 339 | -
Hexanoyl acyl carrier proteinmalonyl CoA C acyltransferase | trans Hex 2 enoyl acp + H + Nicotinamide adenine dinucleotide reduced -> Hexanoyl acyl carrier protein + NAD+ | cytosol | - | 338 | -
Hexanoyl acyl carrier proteinmalonyl acyl carrier protein C acyltransferase | H + Hexanoyl acyl carrier protein + Malonyl acyl carrier protein -> 3 Oxooctanoyl acyl carrier protein + acyl carrier protein + CO2 | cytosol | - | 274 | -
3R 3 Hydroxyoctanoyl acyl carrier proteinNADP oxidoreductase | 3 Oxooctanoyl acyl carrier protein + H + Nicotinamide adenine dinucleotide phosphate reduced -> R 3 Hydroxyoctanoyl acyl carrier protein + NADP+ | cytosol | - | 340 or 189 | -
3R 3 Hydroxybutanoyl acyl carrier protein hydro lyase | R 3 Hydroxyoctanoyl acyl carrier protein -> trans Oct 2 enoyl acp + H2O | cytosol | - | 339 | -
Octanoyl acyl carrier proteinmalonyl CoA C acyltransferase | trans Oct 2 enoyl acp + H + Nicotinamide adenine dinucleotide reduced -> NAD+ + Octanoyl acyl carrier protein | cytosol | - | 338 | -
Octanoyl acyl carrier proteinmalonyl acyl carrier protein C acyltransferase decarboxylating | H + Malonyl acyl carrier protein + Octanoyl acyl carrier protein -> 3 Oxodecanoyl acyl carrier protein + acyl carrier protein + CO2 | cytosol | - | 274 | -
3R 3 Hydroxydecanoyl acyl carrier proteinNADP oxidoreductase | 3 Oxodecanoyl acyl carrier protein + H + Nicotinamide adenine dinucleotide phosphate reduced -> 3R 3 Hydroxydecanoyl acyl carrier protein + NADP+ | cytosol | - | 340 or 189 | -
3R 3 Hydroxybutanoyl acyl carrier protein hydro lyase | 3R 3 Hydroxydecanoyl acyl carrier protein -> trans Dec 2 enoyl acyl carrier protein + H2O | cytosol | - | 339 | -
Decanoyl acyl carrier proteinmalonyl CoA C acyltransferase | trans Dec 2 enoyl acyl carrier protein + H + Nicotinamide adenine dinucleotide reduced -> Decanoyl acyl carrier protein + NAD+ | cytosol | - | 338 | -
Decanoyl acyl carrier proteinmalonyl acyl carrier protein C acyltransferase | Decanoyl acyl carrier protein + H + Malonyl acyl carrier protein -> 3 Oxododecanoyl acyl carrier protein + acyl carrier protein + CO2 | cytosol | - | 274 | -
3R 3 Hydroxydodecanoyl acyl carrier proteinNADP oxidoreductase | 3 Oxododecanoyl acyl carrier protein + H + Nicotinamide adenine dinucleotide phosphate reduced -> R 3 Hydroxydodecanoyl acyl carrier protein + NADP+ | cytosol | - | 340 or 189 | -
3R 3 Hydroxybutanoyl acyl carrier protein hydro lyase | R 3 Hydroxydodecanoyl acyl carrier protein -> trans Dodec 2 enoyl acyl carrier protein + H2O | cytosol | - | 339 | -
Dodecanoyl acyl carrier protein malonyl CoA C acyltransferase | trans Dodec 2 enoyl acyl carrier protein + H + Nicotinamide adenine dinucleotide reduced -> Dodecanoyl ACP n C120ACP + NAD+ | cytosol | - | 338 | -
Dodecanoyl acyl carrier proteinmalonyl acyl carrier protein C acyltransferase | Dodecanoyl ACP n C120ACP + H + Malonyl acyl carrier protein -> 3 Oxotetradecanoyl acyl carrier protein + acyl carrier protein + CO2 | cytosol | - | 274 | -
3R 3 Hydroxytetradecanoyl acyl carrier proteinNADP oxidoreductase | 3 Oxotetradecanoyl acyl carrier protein + H + Nicotinamide adenine dinucleotide phosphate reduced -> 3R 3 Hydroxytetradecanoyl acyl carrier protein + NADP+ | cytosol | - | 340 or 189 | -
3R 3 Hydroxypalmitoyl acyl carrier protein hydro lyase | 3R 3 Hydroxytetradecanoyl acyl carrier protein -> H2O + Tetradecenoyl ACP n C141ACP | cytosol | - | 339 | -
Tetradecanoyl acyl carrier proteinmalonyl CoA C acyltransferase | Myristoyl ACP n C140ACP + NAD+ <-> H + Nicotinamide adenine dinucleotide reduced + Tetradecenoyl ACP n C141ACP | cytosol | - | 338 | -
Tetradecanoyl acyl carrier proteinmalonyl acyl carrier protein C acyltransferase | H + Malonyl acyl carrier protein + Myristoyl ACP n C140ACP -> 3 Oxohexadecanoyl acp + acyl carrier protein + CO2 | cytosol | - | 274 | -
3R 3 Hydroxypalmitoyl acyl carrier proteinNADP oxidoreductase | 3 Oxohexadecanoyl acp + H + Nicotinamide adenine dinucleotide phosphate reduced -> 3R 3 Hydroxypalmitoyl acyl carrier protein + NADP+ | cytosol | - | 340 or 189 | -
3R 3 Hydroxypalmitoyl acyl carrier protein hydro lyase | 3R 3 Hydroxypalmitoyl acyl carrier protein -> H2O + Hexadecenoyl ACP n C161ACP | cytosol | - | 339 | -
Hexadecanoyl acyl carrier proteinmalonyl CoA C acyltransferase | NAD+ + Palmitoyl ACP n C160ACP <-> H + Hexadecenoyl ACP n C161ACP + Nicotinamide adenine dinucleotide reduced | cytosol | - | 338 | -
Hexadecanoyl acyl carrier proteinmalonyl acyl carrier protein C acyltransferase | H + Malonyl acyl carrier protein + Palmitoyl ACP n C160ACP -> 3 Oxooctadecanoyl acp + acyl carrier protein + CO2 | cytosol | - | 274 | -
3R 3 Hydroxyoctadecanoyl acyl carrier proteinNADP oxidoreductase | 3 Oxooctadecanoyl acp + H + Nicotinamide adenine dinucleotide phosphate reduced -> 3R 3 Hydroxyoctadecanoyl acyl carrier protein + NADP+ | cytosol | - | 340 or 189 | -
3R 3 Hydroxyoctadecanoyl acyl carrier protein hydro lyase | 3R 3 Hydroxyoctadecanoyl acyl carrier protein -> trans Octadec 2 enoyl acyl carrier protein + H2O | cytosol | - | 339 | -
Octadecanoyl acyl carrier proteinmalonyl CoA C acyltransferase | trans Octadec 2 enoyl acyl carrier protein + H + Nicotinamide adenine dinucleotide reduced -> NAD+ + Octadecanoyl ACP n C180ACP | cytosol | - | 338 | -
Octadecanoyl acyl carrier proteinmalonyl acyl carrier protein C acyltransferase | H + Malonyl acyl carrier protein + Octadecanoyl ACP n C180ACP -> 3 Oxoicosanoyl acyl carrier protein + acyl carrier protein + CO2 | cytosol | - | 274 | -
3R 3 Hydroxyicosanoyl acyl carrier proteinNADP oxidoreductase | 3 Oxoicosanoyl acyl carrier protein + H + Nicotinamide adenine dinucleotide phosphate reduced -> 3R 3 Hydroxyicosanoyl aceyl carrier protein + NADP+ | cytosol | - | 340 or 189 | -
3R 3 Hydroxyicosanoyl acyl carrier protein hydro lyase | 3R 3 Hydroxyicosanoyl aceyl carrier protein -> trans Icos 2 enoyl aceyl carrier protein + H2O | cytosol | - | 339 | -
Icosanoyl acyl carrier proteinmalonyl CoA C acyltransferase | trans Icos 2 enoyl aceyl carrier protein + H + Nicotinamide adenine dinucleotide reduced -> Icosanoyl ACP n C200ACP + NAD+ | cytosol | - | 338 | -
acyl carrier protein synthase | apoprotein acyl carrier protein RHO + CoA -> acyl carrier protein + H + Adenosine 3 5 bisphosphate | cytosol | 2.7.8.7 | 90 | -
alcohol dehydrogenase glycerol | D Glyceraldehyde + H + Nicotinamide adenine dinucleotide reduced <-> Glycerol + NAD+ | cytosol | 1.1.1.21, 1.1.1.72 | 27 or 15 | -
aldehyde dehydrogenase glyceraldehyde NAD | D Glyceraldehyde + H2O + NAD+ <-> R Glycerate + 2 H + Nicotinamide adenine dinucleotide reduced | cytosol | - | 342 | -
diacylglycerol kinase | 1 2 Diacylglycerol + ATP -> 1 2 Diacyl sn glycerol 3 phosphate + ADP + H | cytosol | - | 77 | -
phosphatidate cytidylyltransferase | 1 2 Diacyl sn glycerol 3 phosphate + CTP + H -> CDPdiacylglycerol + Diphosphate | cytosol | - | 59 | -
CDPdiacylglycerolsn glycerol 3 phosphate 3 phosphatidyltransferase | CDPdiacylglycerol + sn Glycerol 3 phosphate -> CMP + H + Phosphatidylglycerophosphate | cytosol | - | 279 | -
Phosphatidylglycerophosphate phosphohydrolase | H2O + Phosphatidylglycerophosphate -> Phosphatidylglycerol + Phosphate | cytosol | - | 361 | -
cardiolipin synthetase | CDPdiacylglycerol + Phosphatidylglycerol -> Cardiolipin + CMP + H | cytosol | - | 279 | -
CDPdiacylglycerol serine O phosphatidyltransferase | CDPdiacylglycerol + L Serine -> CMP + H + Phosphatidylserine | cytosol | - | 279 | -
dimethylallyltranstransferase | Dimethylallyl diphosphate + Isopentenyl diphosphate -> Geranyl diphosphate + Diphosphate | cytosol | 2.5.1.1 | 67 | -
geranyltranstransferase | Geranyl diphosphate + Isopentenyl diphosphate -> Farnesyl diphosphate + Diphosphate | cytosol | 2.5.1.10 | 67 | -
farnesyltranstransferase | Farnesyl diphosphate + Isopentenyl diphosphate -> Geranylgeranyl diphosphate + Diphosphate | cytosol | 2.5.1.29 | 67 | -
geranylgeranyltranstransferase | Geranylgeranyl diphosphate + Isopentenyl diphosphate -> all trans Pentaprenyl diphosphate + Diphosphate | cytosol | 2.5.1.81 | 67 | -
trans pentaprenyltranstransferase | Isopentenyl diphosphate + all trans Pentaprenyl diphosphate -> all trans Hexaprenyl diphosphate + Diphosphate | cytosol | 2.5.1.- | 67 | -
trans hexaprenyltranstransferase | all trans Hexaprenyl diphosphate + Isopentenyl diphosphate -> all trans Heptaprenyl diphosphate + Diphosphate | cytosol | 2.5.1.- | 67 | -
trans heptaprenyltranstransferase | all trans Heptaprenyl diphosphate + Isopentenyl diphosphate -> all trans Octaprenyl diphosphate + Diphosphate | cytosol | - | 67 | -
trans octaprenyltranstransferase | Isopentenyl diphosphate + all trans Octaprenyl diphosphate -> all trans Nonaprenyl diphosphate + Diphosphate | cytosol | - | 67 | -
L fuculose 1 phosphate aldolase | L Fuculose 1 phosphate <-> Dihydroxyacetone phosphate + L Lactaldehyde | cytosol | 4.1.2.17 | 410 | -
Mannosyl 3 phosphoglycerate synthase | 3 Phospho D glycerate + GDP D mannose + 2 H <-> 2 alpha D Mannosyl 3 phosphoglycerate + GDP | cytosol | - | 356 | -